Monobactam biosynthesis - Hydrogenobaculum sp. SN
KEGG pathway hys00261
Organism: Hydrogenobaculum sp. SN (Prokaryotes > Bacteria > Aquificota > Hydrogenobaculum)
Genes are placed on KEGG's reference pathway by orthology. The organism may not use every step.
Class: Metabolism > Biosynthesis of other secondary metabolites

Monobactams are beta-lactam antibiotics containing a monocyclic beta-lactam nucleus, which is structurally different from penicillin and cephalosporin core structures with another fused ring. This diagram shows biosynthesis of nocardicin A, a naturally occurring monobactam, via the pentapeptide formed by condensation of L-4-hydroxyphenylglycine (L-pHPG), L-arginine and L-serine. Other naturally occurring monobactams are also shown but the biosynthetic pathway is not yet fully characterized. Sulfazecin and other 3-aminomonobactamic acid derivatives are derived from serine or threonine, and tabtoxinine-beta-lactam is a phytotoxin. Aztreonam, a synthetic monobactam originally isolated as SQ 26,180 from Chromobacterium violaceum, is the first clinically used monobactam.

Reactions:
L-Aspartate => 4-Phospho-L-aspartate. ATP + L-Aspartate <=> ADP + 4-Phospho-L-aspartate (R00480, EC 2.7.2.4). Catalysed by aspartate kinase: HydSN_0800.
Pyruvate + L-Aspartate 4-semialdehyde => (2S,4S)-4-Hydroxy-2,3,4,5-tetrahydrodipicolinate. L-Aspartate 4-semialdehyde + Pyruvate <=> (2S,4S)-4-Hydroxy-2,3,4,5-tetrahydrodipicolinate + H2O (R10147, EC 4.3.3.7). Catalysed by 4-hydroxy-tetrahydrodipicolinate synthase: HydSN_0351.
(2S,4S)-4-Hydroxy-2,3,4,5-tetrahydrodipicolinate => 2,3,4,5-Tetrahydrodipicolinate. 2,3,4,5-Tetrahydrodipicolinate + NAD+ + H2O <=> (2S,4S)-4-Hydroxy-2,3,4,5-tetrahydrodipicolinate + NADH + H+ (R04198, EC 1.17.1.8). Catalysed by 4-hydroxy-tetrahydrodipicolinate reductase: HydSN_0073.
(2S,4S)-4-Hydroxy-2,3,4,5-tetrahydrodipicolinate => 2,3,4,5-Tetrahydrodipicolinate. 2,3,4,5-Tetrahydrodipicolinate + NADP+ + H2O <=> (2S,4S)-4-Hydroxy-2,3,4,5-tetrahydrodipicolinate + NADPH + H+ (R04199, EC 1.17.1.8). Catalysed by 4-hydroxy-tetrahydrodipicolinate reductase: HydSN_0073.

Other genes on the map:
HydSN_0402: aspartate-semialdehyde dehydrogenase [K00133; EC 1.2.1.11]
